Published model iRC1080: Folate biosynthesis
Organism: an organism that the file does not name
7 reactions and 5 genes.
The model file names no subsystems; reactions are grouped by the subsystem or pathway that their identifiers have in BiGG, VMH, KEGG or MetaCyc, so a group may be only a fragment of its pathway.

reaction | equation | compartment | EC | gene rule | PMID
10FTHFGLULLm: 10-Formyltetrahydrofolate:L-glutamate ligase (ADP-forming) | 10-Formyltetrahydrofolate + ATP + L-Glutamate → 10-Formyltetrahydrofolyl L-glutamate + ADP + Phosphate | mitochondria | 6.3.2.17 | CRv4_Au5.s5.g12128.t1 [CRv4_Au5_DOT_s5_DOT_g12128_DOT_t1] | -
DHFOR: Dihydrofolate:NAD+ oxidoreductase | Folate + H+ + NADH → 7,8-Dihydrofolate + NAD+ | cytosol | 1.5.1.3 | CRv4_Au5.s17.g7362.t1 [CRv4_Au5_DOT_s17_DOT_g7362_DOT_t1] | -
DHPS: 2-Amino-4-hydroxy-6-hydroxymethyl-7,8-dihydropteridine:4-aminobenzoate 2-amino-4-hydroxydihydropteridine-6-methenyltransferase | 2-Amino-4-hydroxy-6-hydroxymethyl-7,8-dihydropteridine + 4-Aminobenzoate → Dihydropteroate + H2O | cytosol | - | CRv4_Au5.s10.g221.t1 [CRv4_Au5_DOT_s10_DOT_g221_DOT_t1] | -
THFGLUH: gamma-glutamyl hydrolase | H2O + Tetrahydrofolyl-[Glu](2) → L-Glutamate + H+ + 5,6,7,8-Tetrahydrofolate | cytosol | 3.4.17.11 | CRv4_Au5.s6.g12899.t1 [CRv4_Au5_DOT_s6_DOT_g12899_DOT_t1] | -
10FTHFGLULL: 10-Formyltetrahydrofolate:L-glutamate ligase (ADP-forming) | 10-Formyltetrahydrofolate + ATP + L-Glutamate → 10-Formyltetrahydrofolyl L-glutamate + ADP + Phosphate | cytosol | 6.3.2.17 | CRv4_Au5.s3.g10685.t1 [CRv4_Au5_DOT_s3_DOT_g10685_DOT_t1] | -
THFOR1: 5,6,7,8-Tetrahydrofolate:NAD+ oxidoreductase | Folate + 2 H+ + 2 NADH → 2 NAD+ + 5,6,7,8-Tetrahydrofolate | cytosol | 1.5.1.3 | CRv4_Au5.s17.g7362.t1 [CRv4_Au5_DOT_s17_DOT_g7362_DOT_t1] | -
THFOR2: 5,6,7,8-Tetrahydrofolate:NADP+ oxidoreductase | Folate + 2 H+ + 2 NADPH → 2 NADP+ + 5,6,7,8-Tetrahydrofolate | cytosol | 1.5.1.3 | CRv4_Au5.s17.g7362.t1 [CRv4_Au5_DOT_s17_DOT_g7362_DOT_t1] | -

Genes: CRv4_Au5.s3.g10685.t1, CRv4_Au5.s5.g12128.t1, CRv4_Au5.s17.g7362.t1, CRv4_Au5.s10.g221.t1, CRv4_Au5.s6.g12899.t1